One subsystem of 1358410.3 (emmamglass/Bacterial_Pathogens_GENRE_Database), a genome-scale metabolic model of Campylobacter coli 15-537360: 18 reactions and 21 genes.
The model file names no subsystems; reactions are grouped by the subsystem or pathway that their identifiers have in BiGG, VMH, KEGG or MetaCyc, so a group may be only a fragment of its pathway.
The model names genes by KEGG entries, such as salx:SALLE_v1c03860. These are probably homologs, not this organism's own genes.

- Glucose-1-phosphate ⇌ D-glucose-6-phosphate in the cytosol. Phosphoglucomutase (EC 5.4.2.2, 5.4.2.5), encoded by salx:SALLE_v1c03860 or ccq:N149_1368.
- D-glucose-6-phosphate ⇌ beta-D-Glucose 6-phosphate in the cytosol. Glucose-6-Phosphate Isomerase (EC 5.1.3.15, 5.3.1.9), encoded by ccq:N149_1479.
- beta-D-Glucose 6-phosphate ⇌ D-fructose-6-phosphate in the cytosol. Glucose-6-Phosphate Isomerase (EC 5.3.1.9), encoded by ccq:N149_1479.
- ATP + CoA + Acetate → PPi + AMP + Acetyl-CoA + H+ in the cytosol. Acetyl-Coa Synthetase (EC 6.2.1.1), encoded by ccq:N149_1481.
- CoA + Pyruvate + 2 Oxidizedferredoxin ⇌ CO2 + Acetyl-CoA + H+ + 2 Reducedferredoxin in the cytosol. pyruvate synthase (EC 1.2.7.-, 1.2.7.1), encoded by ccc:G157_01510 or ccq:N149_0525 or cjp:A911_02615.
- 3-Phosphoglycerate + ATP ⇌ 1,3-Bisphospho-D-glycerate + ADP in the cytosol. 3-PGK (EC 2.7.2.3), encoded by ccq:N149_1363.
- NAD + Phosphate + Glyceraldehyde3-phosphate ⇌ NADH + H+ + 1,3-Bisphospho-D-glycerate in the cytosol. 3-phosphoglyceraldehyde dehydrogenase (EC 1.2.1.12, 1.2.1.59), encoded by ccc:G157_01830.
- 1,6-di-O-phosphonato-beta-D-fructofuranose + H2O ⇌ 6-O-phosphonato-beta-D-fructofuranose + Phosphate in the cytosol. D-fructose 1,6-diphosphatase (EC 3.1.3.11), encoded by ccq:N149_0780.
- 6-O-phosphonato-alpha-D-glucopyranose ⇌ 6-O-phosphonato-beta-D-fructofuranose in the cytosol. RXN-6182 (EC 5.3.1.9), encoded by ccq:N149_1479.
- ATP + Oxaloacetate ⇌ ADP + CO2 + Phosphoenolpyruvate in the cytosol. ATP:oxaloacetate carboxy-lyase (transphosphorylating) (EC 4.1.1.49), encoded by ccq:N149_0905.
- ADP + Phosphoenolpyruvate + H+ ⇌ ATP + Pyruvate in the cytosol. ATP:pyruvate 2-O-phosphotransferase (EC 2.7.1.40), encoded by ccq:N149_0389.
- L-Lactate + NAD ⇌ NADH + Pyruvate + H+ in the cytosol. (S)-Lactate:NAD+ oxidoreductase (EC 1.1.1.27), encoded by ccq:N149_1109.
- Pyruvate + TPP + H+ → CO2 + 2-Hydroxyethyl-ThPP in the cytosol. pyruvate dehydrogenase E1 component alpha subunit (EC 1.2.4.1, 2.2.1.6, 4.1.1.1), encoded by ccc:G157_03230 or ccc:G157_02420 or ccq:N149_1237.
- 2-Phospho-D-glycerate ⇌ H2O + Phosphoenolpyruvate in the cytosol. 14-3-2-protein (EC 4.2.1.11), encoded by ccq:N149_1626.
- Ethanol + NAD ⇌ NADH + H+ + Acetaldehyde in the cytosol. ALCOHOL-DEHYDROG-RXN (EC 1.1.1.1, 1.1.1.71), encoded by plf:PANA5342_3314.
- 3-Phosphoglycerate ⇌ 2-Phospho-D-glycerate in the cytosol. 2-Phospho-D-glycerate 2,3-phosphomutase (EC 5.4.2.1, 5.4.2.11, 5.4.2.12), encoded by ccq:N149_0432.
- 1,6-di-O-phosphonato-beta-D-fructofuranose ⇌ Glycerone-phosphate + Glyceraldehyde3-phosphate in the cytosol. 1,6-Diphosphofructose aldolase (EC 4.1.2.13), encoded by ccc:G157_02530.
- Glyceraldehyde3-phosphate ⇌ Glycerone-phosphate in the cytosol. Triosephosphate Isomerase (EC 5.3.1.1), encoded by ccc:G157_01840.

Subsystem: Glycolysis / Gluconeogenesis